AGORA2 Helicobacter pylori GAMchJs124i: Cell wall biosynthesis
Organism: Helicobacter pylori GAMchJs124i
36 reactions and 26 genes.
Reactions are grouped by the subsystem they have in other AGORA2 strains.

1. R07384
   CMP + 2 H+ + Plasmenylethanolamine ⇌ 1-Alkenyl-2-acylglycerol + CDP-ethanolamine(1-)  (cytoplasm)
   Genes: HMPREF1434_RS04380 or WP_001976957.1

2. Ethanolamine ammonia-lyase, EC 4.3.1.7
   Ethanolamine → Acetaldehyde + Ammonium  (cytoplasm)
   Genes: HMPREF1434_RS05635 or WP_001977306.1

3. glucosamine-1-phosphate N-acetyltransferase, EC 2.3.1.157
   Acetyl-CoA + D-Glucosamine 1-phosphate → N-Acetyl-D-glucosamine 1-phosphate + CoA + H+  (cytoplasm)
   Genes: 1159062.3.207_5_4.peg

4. glutamine synthetase (uaaAgld), EC 6.3.1.2
   ATP + Ammonium + Undecaprenyl-diphospho-N-acetylmuramoyl-(N-acetylglucosamine)-L-alanyl-D-glutamyl-L-lysyl-D-alanyl-D-alanine → ADP + H+ + phosphate + Undecaprenyl-diphospho-N-acetylmuramoyl-(N-acetylglucosamine)-L-alanyl-D-glutaminyl-L-lysyl-D-alanyl-D-alanine  (cytoplasm)
   Genes: HMPREF1434_RS04300

5. Hexadecanoyl(palmitoyl)-glycerol-3-phosphate O-acyltransferase
   Glycerol 3-phosphate + fa6coa,Iso-C16:0 CoA Isohexadecanoyl-CoA ⇌ 1-hexadecanoyl-sn-glycerol 3-phosphate + CoA  (cytoplasm)
   Genes: WP_025450640.1 or (HMPREF1434_RS09075 and HMPREF1434_RS07485)

6. phosphoglucosamine mutase, EC 5.4.2.10
   D-Glucosamine 1-phosphate ⇌ D-Glucosamine 6-phosphate  (cytoplasm)
   Genes: 1159062.3.1160_3.peg or 1159062.3.706_3.peg

7. Stearoyl-glycerol-3-phosphate O-acyltransferase
   Glycerol 3-phosphate + Stearoyl-CoA (n-C18:0CoA) → 1-octadecanoyl-sn-glycerol 3-phosphate + CoA  (cytoplasm)
   Genes: WP_025450640.1 or (HMPREF1434_RS07485 and HMPREF1434_RS09075)

8. Tetradecanoyl-CoA(myristoyl)-glycerol-3-phosphate O-acyltransferase
   Glycerol 3-phosphate + Tetradecanoyl-CoA (n-C14:0CoA) ⇌ 1-tetradecanoyl-sn-glycerol 3-phosphate + CoA  (cytoplasm)
   Genes: WP_025450640.1 or (HMPREF1434_RS07485 and HMPREF1434_RS09075)

9. DTDP-4-Dehydrorhamnose 3, 5-Epimerase, EC 5.1.3.13
   dTDP-4-dehydro-6-deoxy-alpha-D-glucose(2-) → dTDP-4-dehydro-6-deoxy-L-mannose(2-)  (cytoplasm)

10. myristoyl-lipoteichoic acid synthesis (n=24), linked, N-acetylglucosamine substituted, EC 2.7.8.-
   Myristoyllipoteichoic acid (n=24), linked, unsubstituted + 24 UDP-N-acetyl-alpha-D-glucosamine(2-) ⇌ 24 H+ + Myristoyllipoteichoic acid (n=24), linked, N-acetyl-D-glucosamine + 24 UDP  (cytoplasm)
   Genes: HMPREF1434_RS07045

11. palmitoyl-lipoteichoic acid synthesis (n=24), linked, N-acetylglucosamine substituted, EC 2.7.8.-
   Palmitoyllipoteichoic acid (n=24), linked, unsubstituted + 24 UDP-N-acetyl-alpha-D-glucosamine(2-) ⇌ 24 H+ + Palmitoyllipoteichoic acid (n=24), linked, N-acetyl-D-glucosamine + 24 UDP  (cytoplasm)
   Genes: HMPREF1434_RS07045

12. stearoyl-lipoteichoic acid synthesis (n=24), linked, N-acetylglucosamine substituted, EC 2.7.8.-
   Stearoyllipoteichoic acid (n=24), linked, unsubstituted + 24 UDP-N-acetyl-alpha-D-glucosamine(2-) ⇌ 24 H+ + Stearoyllipoteichoic acid (n=24), linked, N-acetyl-D-glucosamine + 24 UDP  (cytoplasm)
   Genes: HMPREF1434_RS07045

13. anteisopentadecanoyl-lipoteichoic acid synthesis (n=24), linked, N-acetylglucosamine substituted, EC 2.7.8.-
   Anteisopentadecanoyllipoteichoic acid (n=24), linked, unsubstituted + 24 UDP-N-acetyl-alpha-D-glucosamine(2-) ⇌ Anteisopentadecanoyllipoteichoic acid (n=24), linked, N-acetyl-D-glucosamine + 24 H+ + 24 UDP  (cytoplasm)
   Genes: HMPREF1434_RS07045

14. anteisoheptadecanoyl-lipoteichoic acid synthesis (n=24), linked, N-acetylglucosamine substituted, EC 2.7.8.-
   Anteisoheptadecanoyllipoteichoic acid (n=24), linked, unsubstituted + 24 UDP-N-acetyl-alpha-D-glucosamine(2-) ⇌ Anteisoheptadecanoyllipoteichoic acid (n=24), linked, N-acetyl-D-glucosamine + 24 H+ + 24 UDP  (cytoplasm)
   Genes: HMPREF1434_RS07045

15. isotetradecanoyl-lipoteichoic acid synthesis (n=24), linked, N-acetylglucosamine substituted, EC 2.7.8.-
   Isotetradecanoyllipoteichoic acid (n=24), linked, unsubstituted + 24 UDP-N-acetyl-alpha-D-glucosamine(2-) ⇌ 24 H+ + Isotetradecanoyllipoteichoic acid (n=24), linked, N-acetyl-D-glucosamine + 24 UDP  (cytoplasm)
   Genes: HMPREF1434_RS07045

16. isopentadecanoyl-lipoteichoic acid synthesis (n=24), linked, N-acetylglucosamine substituted, EC 2.7.8.-
   Isopentadecanoyllipoteichoic acid (n=24), linked, unsubstituted + 24 UDP-N-acetyl-alpha-D-glucosamine(2-) ⇌ 24 H+ + Isopentadecanoyllipoteichoic acid (n=24), linked, N-acetyl-D-glucosamine + 24 UDP  (cytoplasm)
   Genes: HMPREF1434_RS07045

17. isohexadecanoyl-lipoteichoic acid synthesis (n=24), linked, N-acetylglucosamine substituted, EC 2.7.8.-
   Isohexadecanoyllipoteichoic acid (n=24), linked, unsubstituted + 24 UDP-N-acetyl-alpha-D-glucosamine(2-) ⇌ 24 H+ + Isohexadecanoyllipoteichoic acid (n=24), linked, N-acetyl-D-glucosamine + 24 UDP  (cytoplasm)
   Genes: HMPREF1434_RS07045

18. isoheptadecanoyl-lipoteichoic acid synthesis (n=24), linked, N-acetylglucosamine substituted, EC 2.7.8.-
   Isoheptadecanoyllipoteichoic acid (n=24), linked, unsubstituted + 24 UDP-N-acetyl-alpha-D-glucosamine(2-) ⇌ 24 H+ + Isoheptadecanoyllipoteichoic acid (n=24), linked, N-acetyl-D-glucosamine + 24 UDP  (cytoplasm)
   Genes: HMPREF1434_RS07045

19. UDP-N-acetylenolpyruvoylglucosamine reductase, EC 1.1.1.158
   H+ + NADPH + UDP-N-acetyl-3-O-(1-carboxyvinyl)-D-glucosamine → NADP+ + UDP-N-acetylmuramate  (cytoplasm)
   Genes: HMPREF1434_RS04505 or WP_001977027.1

20. UDP-N-acetylmuramoyl-L-alanine synthetase, EC 6.3.2.8
   L-alanine + ATP + UDP-N-acetylmuramate → ADP + H+ + phosphate + UDP-N-acetylmuramoyl-L-alanine  (cytoplasm)
   Genes: HMPREF1434_RS03925 or WP_001977621.1

21. UDP-N-acetylmuramoyl-L-alanyl-D-glutamate synthetase, EC 6.3.2.9
   ATP + D-Glutamate + UDP-N-acetylmuramoyl-L-alanine → ADP + H+ + phosphate + UDP-N-acetylmuramoyl-L-alanyl-D-glutamate  (cytoplasm)
   Genes: WP_001976955.1 or HMPREF1434_RS04375

22. UDP-N-acetylmuramoyl-L-alanyl-D-glutamate:L-lysine ligase
   ATP + L-lysine + UDP-N-acetylmuramoyl-L-alanyl-D-glutamate ⇌ ADP + H+ + phosphate + UDP-N-acetylmuramoyl-L-alanyl-alpha-D-glutamyl-L-lysine  (cytoplasm)
   Genes: WP_001977104.1 or HMPREF1434_RS05015

23. UDP-N-acetylmuramoyl-L-alanyl-D-glutamyl-meso-2,6-diaminopimelate synthetase, EC 6.3.2.13
   meso-2,6-Diaminoheptanedioate + ATP + UDP-N-acetylmuramoyl-L-alanyl-D-glutamate → ADP + H+ + phosphate + UDP-N-acetylmuramoyl-L-alanyl-D-gamma-glutamyl-meso-2,6-diaminopimelate  (cytoplasm)
   Genes: HMPREF1434_RS07560

24. UDP-N-acetylmuramoyl-L-alanyl-D-glutamyl-meso-2,6-diaminopimeloyl-D-alanyl-D-alanine synthetase, EC 6.3.2.15
   D-Alanyl-D-alanine + ATP + UDP-N-acetylmuramoyl-L-alanyl-D-gamma-glutamyl-meso-2,6-diaminopimelate → ADP + H+ + phosphate + UDP-N-acetylmuramoyl-L-alanyl-D-glutamyl-meso-2,6-diaminopimeloyl-D-alanyl-D-alanine  (cytoplasm)

25. phospho-N-acetylmuramoyl-pentapeptide-transferase (meso-2,6-diaminopimelate), EC 2.7.8.13
   Undecaprenyl phosphate + UDP-N-acetylmuramoyl-L-alanyl-D-glutamyl-meso-2,6-diaminopimeloyl-D-alanyl-D-alanine → Undecaprenyl-diphospho-N-acetylmuramoyl-L-alanyl-D-glutamyl-meso-2,6-diaminopimeloyl-D-alanyl-D-alanine + UMP  (cytoplasm)
   Genes: WP_001976957.1 or HMPREF1434_RS04380

26. UDP-N-acetylglucosamine-N-acetylmuramyl-(pentapeptide)pyrophosphoryl-undecaprenol N-acetylglucosamine transferase, EC 2.4.1.227
   UDP-N-acetyl-alpha-D-glucosamine(2-) + Undecaprenyl-diphospho-N-acetylmuramoyl-L-alanyl-D-glutamyl-meso-2,6-diaminopimeloyl-D-alanyl-D-alanine → H+ + Undecaprenyl-diphospho-N-acetylmuramoyl-(N-acetylglucosamine)-L-ala-D-glu-meso-2,6-diaminopimeloyl-D-ala-D-ala + UDP  (cytoplasm)
   Genes: HMPREF1434_RS05750 or WP_002208042.1

27. glutamine synthetase (uaagmda), EC 6.3.1.2
   ATP + Ammonium + Undecaprenyl-diphospho-N-acetylmuramoyl-(N-acetylglucosamine)-L-ala-D-glu-meso-2,6-diaminopimeloyl-D-ala-D-ala → ADP + H+ + phosphate + Undecaprenyl-diphospho-N-acetylmuramoyl-(N-acetylglucosamine)-L-alanyl-D-glutaminyl-meso-2,6-diaminopimeloyl-D-alanyl-D-alanine  (cytoplasm)
   Genes: HMPREF1434_RS04300

28. Peptidoglycan subunit synthesis
   Peptidoglycan polymer (n-1 subunits) + H+ + Undecaprenyl-diphospho-N-acetylmuramoyl-(N-acetylglucosamine)-L-ala-D-glu-meso-2,6-diaminopimeloyl-D-ala-D-ala → Peptidoglycan polymer (n subunits) + CO2 + Undecaprenyl diphosphate  (cytoplasm)
   Genes: HMPREF1434_RS04040

29. undecaprenyl-diphosphatase, EC 3.6.1.27
   H2O + Undecaprenyl diphosphate → H+ + phosphate + Undecaprenyl phosphate  (cytoplasm)

30. UDP-N-acetylglucosamine:undecaprenylphosphate N-acetylglucosamine -1-phosphate transferase, EC 2.7.8.33
   UDP-N-acetyl-alpha-D-glucosamine(2-) + Undecaprenyl phosphate → UMP + Undecaprenyl diphospho N-acetyl-glucosamine  (cytoplasm)
   Genes: HMPREF1434_RS07045

31. phospho-N-acetylmuramoyl-pentapeptide-transferase (gamma-glutamate), EC 2.7.8.13
   UDP-N-acetylmuramoyl-L-alanyl-gamma-D-glutamyl-L-lysyl-D-alanyl-D-alanine + Undecaprenyl phosphate → Undecaprenyl-diphospho-N-acetylmuramoyl-L-alanyl-gamma-D-glutamyl-L-lysyl-D-alanyl-D-alanine + UMP  (cytoplasm)
   Genes: HMPREF1434_RS04380 or WP_001976957.1

32. UDP-N-acetylglucosamine-N-acetylmuramyl-(pentapeptide)pyrophosphoryl-undecaprenol N-acetylglucosamine transferase, EC 2.4.1.227
   Undecaprenyl-diphospho-N-acetylmuramoyl-L-alanyl-gamma-D-glutamyl-L-lysyl-D-alanyl-D-alanine + UDP-N-acetyl-alpha-D-glucosamine(2-) → H+ + Undecaprenyl-diphospho-N-acetylmuramoyl-(N-acetylglucosamine)-L-alanyl-gamma-D-glutamyl-L-lysyl-D-alanyl-D-alanine + UDP  (cytoplasm)
   Genes: HMPREF1434_RS05750 or WP_002208042.1

33. glutamine synthetase (uaaGgla), EC 6.3.1.2
   ATP + Ammonium + Undecaprenyl-diphospho-N-acetylmuramoyl-(N-acetylglucosamine)-L-alanyl-gamma-D-glutamyl-L-lysyl-D-alanyl-D-alanine → ADP + H+ + phosphate + Undecaprenyl-diphospho-N-acetylmuramoyl-(N-acetylglucosamine)-L-alanyl-D-isoglutaminyl-L-lysyl-D-alanyl-D-alanine  (cytoplasm)
   Genes: HMPREF1434_RS04300

34. UDP-N-acetylmuramate:NADP+ oxidoreductase
   H+ + NADH + UDP-N-acetyl-3-O-(1-carboxyvinyl)-D-glucosamine → NAD+ + UDP-N-acetylmuramate  (cytoplasm)
   Genes: WP_001977027.1

35. Undecaprenyl diphosphate synthase, EC 2.5.1.31
   Farnesyl diphosphate + 8 Isopentenyl diphosphate → 8 Diphosphate + Undecaprenyl diphosphate  (cytoplasm)
   Genes: HMPREF1434_RS06515

36. URFGTT, EC 2.1.1.-
   2-Octaprenyl-6-methoxy-1,4-benzoquinone + S-Adenosyl-L-methionine → 2-Octaprenyl-3-methyl-6-methoxy-1,4-benzoquinone + S-Adenosyl-L-homocysteine + H+  (cytoplasm)
   Genes: 1159062.3.530_13.peg